A KEGG organism pathway
Organism: Fontisubflavum oceani (Prokaryotes > Bacteria > Alphaproteobacteria > Fontisubflavum)
Projected from a reference pathway through KEGG orthologs, so not all of it need apply to this organism.

Reaction sequence 1
(1) Oxaloacetate + Acetyl-CoA <=> Citrate. Citrate + CoA <=> Acetyl-CoA + H2O + Oxaloacetate (R00351, EC 2.3.3.1). Catalysed by citrate synthase: gltA (QTA57_12415).
(2) Citrate => Isocitrate. Citrate <=> cis-Aconitate + H2O (R01325, EC 4.2.1.3). Catalysed by aconitate hydratase: acnA (QTA57_16420). Then: Isocitrate <=> cis-Aconitate + H2O (R01900, EC 4.2.1.3). Catalysed by aconitate hydratase: acnA. Alternatively: Citrate <=> Isocitrate (R01324, EC 4.2.1.3). Catalysed by aconitate hydratase: acnA.
(3) Isocitrate => 2-Oxoglutarate. Isocitrate + NADP+ <=> Oxalosuccinate + NADPH + H+ (R01899, EC 1.1.1.42). Catalysed by isocitrate dehydrogenase: QTA57_13110. Then: Oxalosuccinate <=> 2-Oxoglutarate + CO2 (R00268, EC 1.1.1.42). Catalysed by isocitrate dehydrogenase: QTA57_13110. Alternatively: Isocitrate + NADP+ <=> 2-Oxoglutarate + CO2 + NADPH + H+ (R00267, EC 1.1.1.42). Catalysed by isocitrate dehydrogenase: QTA57_13110.

Reaction sequence 2
(1) Propanoyl-CoA => (S)-Methylmalonyl-CoA. ATP + Propanoyl-CoA + HCO3- <=> ADP + Orthophosphate + (S)-Methylmalonyl-CoA (R01859, EC 6.4.1.3). Catalysed by propionyl-CoA carboxylase alpha subunit: QTA57_01020; propionyl-CoA carboxylase beta subunit: QTA57_01055.
(2) (S)-Methylmalonyl-CoA => (R)-Methylmalonyl-CoA. (R)-Methylmalonyl-CoA <=> (S)-Methylmalonyl-CoA (R02765, EC 5.1.99.1). Catalysed by methylmalonyl-CoA/ethylmalonyl-CoA epimerase: mce (QTA57_09820), QTA57_11435.
(3) (R)-Methylmalonyl-CoA <=> Succinyl-CoA (R00833, EC 5.4.99.2). Catalysed by methylmalonyl-CoA mutase: scpA (QTA57_01010).

Reaction sequence 3
(1) L-Serine => O-Acetyl-L-serine. L-Serine + Acetyl-CoA <=> O-Acetyl-L-serine + CoA (R00586, EC 2.3.1.30). Catalysed by serine O-acetyltransferase: cysE (QTA57_11710).
(2) O-Acetyl-L-serine + Hydrogen sulfide => L-Cysteine. O-Acetyl-L-serine + Hydrogen sulfide <=> L-Cysteine + Acetate (R00897, EC 2.5.1.47). Catalysed by cysteine synthase: QTA57_14370.

Reaction sequence 4
(1) (S)-Malate <=> Pyruvate + CO2. (S)-Malate + NADP+ <=> Pyruvate + CO2 + NADPH + H+ (R00216, EC 1.1.1.40). Catalysed by malate dehydrogenase (oxaloacetate-decarboxylating)(NADP+): QTA57_10270.
(2) Pyruvate => Phosphoenolpyruvate. ATP + Pyruvate + Orthophosphate <=> AMP + Phosphoenolpyruvate + Diphosphate (R00206, EC 2.7.9.1). Catalysed by pyruvate, orthophosphate dikinase: QTA57_17055.

Reaction sequence 5 (genes listed for only part of it)
(1) Acetyl-CoA <=> Acetoacetyl-CoA. 2 Acetyl-CoA <=> CoA + Acetoacetyl-CoA (R00238, EC 2.3.1.9). Catalysed by acetyl-CoA C-acetyltransferase: QTA57_00585, QTA57_00605, QTA57_04095, QTA57_06795.
(2) Acetoacetyl-CoA <=> (R)-3-Hydroxybutanoyl-CoA. Reaction R01977. No gene is listed for this step.
(3) (R)-3-Hydroxybutanoyl-CoA <=> Crotonoyl-CoA. (R)-3-Hydroxybutanoyl-CoA <=> Crotonoyl-CoA + H2O (R03027, EC 4.2.1.55). Catalysed by 3-hydroxybutyryl-CoA dehydratase: QTA57_09105.
(4) Crotonoyl-CoA => (2S)-Ethylmalonyl-CoA. (2S)-Ethylmalonyl-CoA + NADP+ <=> Crotonoyl-CoA + CO2 + NADPH + H+ (R09291, EC 1.3.1.85). Catalysed by crotonyl-CoA carboxylase/reductase: ccrA (QTA57_01975).
(5) (2S)-Ethylmalonyl-CoA <=> (2R)-Ethylmalonyl-CoA (R09979, EC 5.1.99.1). Catalysed by methylmalonyl-CoA/ethylmalonyl-CoA epimerase: mce, QTA57_11435.
(6) (2R)-Ethylmalonyl-CoA <=> (2S)-Methylsuccinyl-CoA (R09292, EC 5.4.99.63). Catalysed by ethylmalonyl-CoA mutase: QTA57_01965.
(7) (2S)-Methylsuccinyl-CoA => 2-Methylfumaryl-CoA. (2S)-Methylsuccinyl-CoA + Electron-transferring flavoprotein <=> 2-Methylfumaryl-CoA + Reduced electron-transferring flavoprotein (R09293, EC 1.3.8.12). Catalysed by (2S)-methylsuccinyl-CoA dehydrogenase: QTA57_07100.
(8) 2-Methylfumaryl-CoA <=> L-erythro-3-Methylmalyl-CoA. L-erythro-3-Methylmalyl-CoA <=> 2-Methylfumaryl-CoA + H2O (R05076, EC 4.2.1.148). Catalysed by 2-methylfumaryl-CoA hydratase: QTA57_01890.
(9) L-erythro-3-Methylmalyl-CoA <=> Propanoyl-CoA + Glyoxylate. Propanoyl-CoA + Glyoxylate <=> L-erythro-3-Methylmalyl-CoA (R00934, EC 4.1.3.24). Catalysed by malyl-CoA/(S)-citramalyl-CoA lyase: QTA57_06920.
(10) Glyoxylate <=> L-Malyl-CoA. L-Malyl-CoA <=> Acetyl-CoA + Glyoxylate (R00473, EC 4.1.3.24). Catalysed by malyl-CoA/(S)-citramalyl-CoA lyase: QTA57_06920.
(11) L-Malyl-CoA => (S)-Malate. L-Malyl-CoA + H2O <=> (S)-Malate + CoA (R10612, EC 3.1.2.30). Catalysed by (3S)-malyl-CoA thioesterase: QTA57_01875.
(12) From the product of step 9: Propanoyl-CoA => (S)-Methylmalonyl-CoA. Reaction R01859 (QTA57_01020, QTA57_01055), as in step 1 of reaction sequence 2.
(13) (S)-Methylmalonyl-CoA => (R)-Methylmalonyl-CoA. Reaction R02765 (mce, QTA57_11435), as in step 2 of reaction sequence 2.
(14) (R)-Methylmalonyl-CoA => Succinyl-CoA. Reaction R00833 (scpA), as in step 3 of reaction sequence 2.

Reaction sequence 6 (genes listed for only part of it)
(1) CO2 + D-Ribulose 1,5-bisphosphate => 3-Phospho-D-glycerate. Reaction R00024. No gene is listed for this step.
(2) 3-Phospho-D-glycerate <=> 3-Phospho-D-glyceroyl phosphate. ATP + 3-Phospho-D-glycerate <=> ADP + 3-Phospho-D-glyceroyl phosphate (R01512, EC 2.7.2.3). Catalysed by phosphoglycerate kinase: QTA57_11915.
(3) 3-Phospho-D-glyceroyl phosphate <=> D-Glyceraldehyde 3-phosphate. D-Glyceraldehyde 3-phosphate + Orthophosphate + NAD+ <=> 3-Phospho-D-glyceroyl phosphate + NADH + H+ (R01061, EC 1.2.1.12). Catalysed by glyceraldehyde 3-phosphate dehydrogenase (phosphorylating): gap (QTA57_11920), gap (QTA57_11930).
(4) D-Glyceraldehyde 3-phosphate <=> Glycerone phosphate (R01015, EC 5.3.1.1). Catalysed by triosephosphate isomerase (TIM): tpiA (QTA57_15055).
(5) D-Glyceraldehyde 3-phosphate + Glycerone phosphate <=> D-Fructose 1,6-bisphosphate. D-Fructose 1,6-bisphosphate <=> Glycerone phosphate + D-Glyceraldehyde 3-phosphate (R01068, EC 4.1.2.13). Catalysed by fructose-bisphosphate aldolase, class I: QTA57_11905; fructose-bisphosphate aldolase, class II: QTA57_10635.
(6) D-Fructose 1,6-bisphosphate => D-Fructose 6-phosphate. D-Fructose 1,6-bisphosphate + H2O <=> D-Fructose 6-phosphate + Orthophosphate (R00762, EC 3.1.3.11). Catalysed by fructose-1,6-bisphosphatase II / sedoheptulose-1,7-bisphosphatase: glpX (QTA57_10235).
(7) D-Fructose 6-phosphate + D-Glyceraldehyde 3-phosphate <=> D-Erythrose 4-phosphate + D-Xylulose 5-phosphate (R01067, EC 2.2.1.1). Catalysed by transketolase: tkt (QTA57_11945).
(8) D-Erythrose 4-phosphate + Glycerone phosphate => Sedoheptulose 1,7-bisphosphate. Sedoheptulose 1,7-bisphosphate <=> Glycerone phosphate + D-Erythrose 4-phosphate (R01829, EC 4.1.2.13). Catalysed by fructose-bisphosphate aldolase, class I: QTA57_11905; fructose-bisphosphate aldolase, class II: QTA57_10635.
(9) From the product of step 7: D-Erythrose 4-phosphate + D-Fructose 6-phosphate <=> Sedoheptulose 7-phosphate + D-Glyceraldehyde 3-phosphate. Sedoheptulose 7-phosphate + D-Glyceraldehyde 3-phosphate <=> D-Erythrose 4-phosphate + D-Fructose 6-phosphate (R08575, EC 2.2.1.2). Catalysed by transaldolase: fsa (QTA57_02415).
(10) From the product of step 8: Sedoheptulose 1,7-bisphosphate => Sedoheptulose 7-phosphate. Sedoheptulose 1,7-bisphosphate + H2O <=> Sedoheptulose 7-phosphate + Orthophosphate (R01845, EC 3.1.3.11, 3.1.3.37). Catalysed by fructose-1,6-bisphosphatase II / sedoheptulose-1,7-bisphosphatase: glpX.
(11) Sedoheptulose 7-phosphate + D-Glyceraldehyde 3-phosphate <=> D-Ribose 5-phosphate + D-Xylulose 5-phosphate (R01641, EC 2.2.1.1). Catalysed by transketolase: tkt.
(12) D-Ribose 5-phosphate <=> D-Ribulose 5-phosphate (R01056, EC 5.3.1.6). Catalysed by ribose 5-phosphate isomerase A: rpiA (QTA57_09730).
(13) From the product of step 11: D-Xylulose 5-phosphate <=> D-Ribulose 5-phosphate. Reaction R01529. No gene is listed for this step.
(14) D-Ribulose 5-phosphate => D-Ribulose 1,5-bisphosphate. Reaction R01523. No gene is listed for this step.

Reaction sequence 7 (genes listed for only part of it)
(1) alpha-D-Glucose => alpha-D-Glucose 6-phosphate. ATP + alpha-D-Glucose <=> ADP + alpha-D-Glucose 6-phosphate (R01786, EC 2.7.1.2). Catalysed by glucokinase: QTA57_12870.
(2) alpha-D-Glucose 6-phosphate <=> D-Fructose 6-phosphate (R13199, EC 5.3.1.9). Catalysed by glucose-6-phosphate isomerase: pgi (QTA57_13005).
(3) D-Fructose 6-phosphate => D-Fructose 1,6-bisphosphate. ATP + D-Fructose 6-phosphate <=> ADP + D-Fructose 1,6-bisphosphate (R00756, EC 2.7.1.11). Catalysed by 6-phosphofructokinase 2: QTA57_10575.
(4) D-Fructose 1,6-bisphosphate <=> Glycerone phosphate + D-Glyceraldehyde 3-phosphate. Reaction R01068 (QTA57_11905, QTA57_10635), as in step 5 of reaction sequence 6.
(5) Glycerone phosphate <=> D-Glyceraldehyde 3-phosphate. Reaction R01015 (tpiA), as in step 4 of reaction sequence 6.
(6) D-Glyceraldehyde 3-phosphate <=> 3-Phospho-D-glyceroyl phosphate. Reaction R01061 (gap), as in step 3 of reaction sequence 6.
(7) 3-Phospho-D-glyceroyl phosphate <=> 3-Phospho-D-glycerate. Reaction R01512 (QTA57_11915), as in step 2 of reaction sequence 6.
(8) 3-Phospho-D-glycerate <=> 2-Phospho-D-glycerate. 2-Phospho-D-glycerate <=> 3-Phospho-D-glycerate (R01518, EC 5.4.2.12). Catalysed by 2,3-bisphosphoglycerate-independent phosphoglycerate mutase: gpmI (QTA57_05560).
(9) 2-Phospho-D-glycerate <=> Phosphoenolpyruvate. Reaction R00658. No gene is listed for this step.
(10) Phosphoenolpyruvate => Pyruvate. ATP + Pyruvate <=> ADP + Phosphoenolpyruvate (R00200, EC 2.7.1.40). Catalysed by pyruvate kinase: pyk (QTA57_06640).

Reaction sequence 8 (genes listed for only part of it)
(1) beta-D-Glucose 6-phosphate => D-Glucono-1,5-lactone 6-phosphate. beta-D-Glucose 6-phosphate + NADP+ <=> D-Glucono-1,5-lactone 6-phosphate + NADPH + H+ (R02736, EC 1.1.1.363, 1.1.1.49). Catalysed by glucose-6-phosphate 1-dehydrogenase: zwf (QTA57_12995). Alternatively: beta-D-Glucose 6-phosphate + NAD+ <=> D-Glucono-1,5-lactone 6-phosphate + NADH + H+ (R10907, EC 1.1.1.363). Catalysed by glucose-6-phosphate 1-dehydrogenase: zwf.
(2) D-Glucono-1,5-lactone 6-phosphate => 6-Phospho-D-gluconate. D-Glucono-1,5-lactone 6-phosphate + H2O <=> 6-Phospho-D-gluconate (R02035, EC 3.1.1.31). Catalysed by 6-phosphogluconolactonase: pgl (QTA57_13000).
(3) 6-Phospho-D-gluconate => D-Ribulose 5-phosphate. Reaction R01528 or R10221. No gene is listed for this step.
(4) D-Ribulose 5-phosphate <=> D-Xylulose 5-phosphate. Reaction R01529. No gene is listed for this step.
(5) From the product of step 3: D-Ribulose 5-phosphate <=> D-Ribose 5-phosphate. Reaction R01056 (rpiA), as in step 12 of reaction sequence 6.
(6) D-Ribose 5-phosphate + D-Xylulose 5-phosphate <=> Sedoheptulose 7-phosphate + D-Glyceraldehyde 3-phosphate. Reaction R01641 (tkt), as in step 11 of reaction sequence 6.
(7) Sedoheptulose 7-phosphate + D-Glyceraldehyde 3-phosphate <=> D-Erythrose 4-phosphate + D-Fructose 6-phosphate. Reaction R08575 (fsa), as in step 9 of reaction sequence 6.
(8) D-Erythrose 4-phosphate + D-Xylulose 5-phosphate <=> D-Fructose 6-phosphate + D-Glyceraldehyde 3-phosphate. Reaction R01067 (tkt), as in step 7 of reaction sequence 6.
(9) D-Fructose 6-phosphate <=> alpha-D-Glucose 6-phosphate. Reaction R13199 (pgi), as in step 2 of reaction sequence 7.
(10) alpha-D-Glucose 6-phosphate <=> beta-D-Glucose 6-phosphate (R02739, EC 5.3.1.9). Catalysed by glucose-6-phosphate isomerase: pgi.

Reaction sequence 9 (genes listed for only part of it)
(1) Acetyl-CoA <=> Pyruvate. Reaction R01196 or R10866. No gene is listed for this step.
(2) Pyruvate => Phosphoenolpyruvate. ATP + Pyruvate + H2O <=> AMP + Phosphoenolpyruvate + Orthophosphate (R00199, EC 2.7.9.2). Catalysed by pyruvate, water dikinase: ppsA (QTA57_17700). Alternatively: Reaction R00206 (QTA57_17055), as in step 2 of reaction sequence 4.
(3) Phosphoenolpyruvate => Oxaloacetate. Reaction R00345. No gene is listed for this step.
  Alternative to steps 2-3: Pyruvate => Oxaloacetate. ATP + Pyruvate + HCO3- <=> ADP + Orthophosphate + Oxaloacetate (R00344, EC 6.4.1.1). Catalysed by pyruvate carboxylase: QTA57_17320.
(4) Oxaloacetate <=> (S)-Malate. (S)-Malate + NAD+ <=> Oxaloacetate + NADH + H+ (R00342, EC 1.1.1.37). Catalysed by malate dehydrogenase: mdh (QTA57_01865).
(5) (S)-Malate <=> Fumarate. (S)-Malate <=> Fumarate + H2O (R01082, EC 4.2.1.2). Catalysed by fumarate hydratase, class II: fumC (QTA57_14455).
(6) Fumarate <=> Succinate. Quinone + Succinate <=> Hydroquinone + Fumarate (R02164, EC 1.3.5.1). Catalysed by succinate dehydrogenase iron-sulfur subunit: QTA57_01930; succinate dehydrogenase cytochrome b subunit: sdhC (QTA57_01900); succinate dehydrogenase membrane anchor subunit: sdhD (QTA57_01905).
(7) Succinate <=> Succinyl-CoA. ATP + Succinate + CoA <=> ADP + Orthophosphate + Succinyl-CoA (R00405, EC 6.2.1.5). Catalysed by succinyl-CoA synthetase alpha subunit: sucD (QTA57_01845).
(8) Succinyl-CoA <=> 2-Oxoglutarate. Reaction R01197. No gene is listed for this step.
(9) 2-Oxoglutarate <=> Isocitrate. Reaction R00267 (QTA57_13110), as in step 3 of reaction sequence 1.
(10) Isocitrate => cis-Aconitate. Reaction R01900 (acnA), as in step 2 of reaction sequence 1.
(11) cis-Aconitate => Citrate. Reaction R01325 (acnA), as in step 2 of reaction sequence 1.
(12) Citrate => (3S)-Citryl-CoA. Reaction R01322. No gene is listed for this step.
(13) (3S)-Citryl-CoA => Oxaloacetate + Acetyl-CoA. Reaction R00354. No gene is listed for this step.

Reaction sequence 10 (genes listed for only part of it)
(1) Glycine + Lipoylprotein <=> [Protein]-S8-aminomethyldihydrolipoyllysine + CO2 (R03425, EC 1.4.4.2). Catalysed by glycine cleavage system P protein (glycine dehydrogenase) subunit 1: gcvPA (QTA57_15390); glycine cleavage system P protein (glycine dehydrogenase) subunit 2: QTA57_15385.
(2) [Protein]-S8-aminomethyldihydrolipoyllysine + Tetrahydrofolate => Dihydrolipoylprotein + 5,10-Methylenetetrahydrofolate + Ammonia. Reaction R04125. No gene is listed for this step.
(3) Dihydrolipoylprotein => Lipoylprotein. Dihydrolipoylprotein + NAD+ <=> Lipoylprotein + NADH + H+ (R03815, EC 1.8.1.4). Catalysed by dihydrolipoyl dehydrogenase: lpdA (QTA57_15110).
(4) From the substrate of step 2: Glycine + Tetrahydrofolate => Ammonia + 5,10-Methylenetetrahydrofolate. Glycine + Tetrahydrofolate + NAD+ <=> 5,10-Methylenetetrahydrofolate + Ammonia + CO2 + NADH + H+ (R01221, EC 1.4.1.27). Catalysed by glycine cleavage system P protein (glycine dehydrogenase) subunit 1: gcvPA; glycine cleavage system P protein (glycine dehydrogenase) subunit 2: QTA57_15385; dihydrolipoyl dehydrogenase: lpdA; glycine cleavage system H protein: gcvH (QTA57_07885).

Reaction sequence 11 (genes listed for only part of it)
(1) 3-Phospho-D-glycerate => 3-Phosphonooxypyruvate. Reaction R01513. No gene is listed for this step.
(2) 3-Phosphonooxypyruvate => O-Phospho-L-serine. O-Phospho-L-serine + 2-Oxoglutarate <=> 3-Phosphonooxypyruvate + L-Glutamate (R04173, EC 2.6.1.52). Catalysed by phosphoserine aminotransferase: QTA57_05195.
(3) O-Phospho-L-serine => L-Serine. O-Phospho-L-serine + H2O <=> L-Serine + Orthophosphate (R00582, EC 3.1.3.3). Catalysed by phosphoserine phosphatase: serB (QTA57_05085).

Further reactions
  Acetyl-CoA => Malonyl-CoA. ATP + Acetyl-CoA + HCO3- <=> ADP + Orthophosphate + Malonyl-CoA (R00742, EC 6.4.1.2). Catalysed by acetyl-CoA carboxylase, biotin carboxylase subunit: accC (QTA57_16970); acetyl-CoA carboxylase carboxyl transferase subunit alpha: QTA57_06900; acetyl-CoA carboxylase carboxyl transferase subunit beta: accD (QTA57_04700); acetyl-CoA carboxylase biotin carboxyl carrier protein: accB (QTA57_16965).
  3-Hydroxypropionyl-CoA => Propenoyl-CoA. 3-Hydroxypropionyl-CoA <=> Propenoyl-CoA + H2O (R03045, EC 4.2.1.17). Catalysed by 3-hydroxyacyl-CoA dehydrogenase / enoyl-CoA hydratase / 3-hydroxybutyryl-CoA epimerase: QTA57_00590.
  (3S)-Citramalyl-CoA <=> Acetyl-CoA + Pyruvate (R00237, EC 4.1.3.25). Catalysed by malyl-CoA/(S)-citramalyl-CoA lyase: QTA57_06920.
  Crotonoyl-CoA <=> (S)-3-Hydroxybutanoyl-CoA. (S)-3-Hydroxybutanoyl-CoA <=> Crotonoyl-CoA + H2O (R03026, EC 4.2.1.150, 4.2.1.17). Catalysed by short-chain-enoyl-CoA hydratase: QTA57_06260, QTA57_16235; 3-hydroxyacyl-CoA dehydrogenase / enoyl-CoA hydratase / 3-hydroxybutyryl-CoA epimerase: QTA57_00590.
  (S)-3-Hydroxybutanoyl-CoA <=> Acetoacetyl-CoA. (S)-3-Hydroxybutanoyl-CoA + NAD+ <=> Acetoacetyl-CoA + NADH + H+ (R01975, EC 1.1.1.35). Catalysed by 3-hydroxyacyl-CoA dehydrogenase / enoyl-CoA hydratase / 3-hydroxybutyryl-CoA epimerase: QTA57_00590; 3-hydroxyacyl-CoA dehydrogenase: QTA57_10040.
  Glyoxylate + L-Glutamate => 2-Oxoglutarate + Glycine. Glycine + 2-Oxoglutarate <=> Glyoxylate + L-Glutamate (R00372, EC 2.6.1.44). Catalysed by alanine-glyoxylate transaminase / serine-glyoxylate transaminase / serine-pyruvate transaminase: QTA57_07730, QTA57_08480, QTA57_09800.
  Glyoxylate => Glycine. L-Alanine + Glyoxylate <=> Pyruvate + Glycine (R00369, EC 2.6.1.44). Catalysed by alanine-glyoxylate transaminase / serine-glyoxylate transaminase / serine-pyruvate transaminase: QTA57_07730, QTA57_08480, QTA57_09800.
  Glycine => L-Serine. 5,10-Methylenetetrahydrofolate + Glycine + H2O <=> Tetrahydrofolate + L-Serine (R00945, EC 2.1.2.1). Catalysed by glycine hydroxymethyltransferase: glyA (QTA57_10260).
  L-Serine + Glyoxylate <=> Hydroxypyruvate + Glycine (R00588, EC 2.6.1.45). Catalysed by alanine-glyoxylate transaminase / serine-glyoxylate transaminase / serine-pyruvate transaminase: QTA57_07730, QTA57_08480, QTA57_09800.
  Acetate => Acetyl-CoA. ATP + Acetate + CoA <=> AMP + Diphosphate + Acetyl-CoA (R00235, EC 6.2.1.1). Catalysed by acetyl-CoA synthetase: acsA (QTA57_14175).
  10-Formyltetrahydrofolate => 5,10-Methenyltetrahydrofolate. 5,10-Methenyltetrahydrofolate + H2O <=> 10-Formyltetrahydrofolate + H+ (R01655, EC 3.5.4.9). Catalysed by methylenetetrahydrofolate dehydrogenase (NADP+) / methenyltetrahydrofolate cyclohydrolase: folD (QTA57_01305).
  5,10-Methenyltetrahydrofolate => 5,10-Methylenetetrahydrofolate. 5,10-Methylenetetrahydrofolate + NADP+ <=> 5,10-Methenyltetrahydrofolate + NADPH (R01220, EC 1.5.1.5). Catalysed by methylenetetrahydrofolate dehydrogenase (NADP+) / methenyltetrahydrofolate cyclohydrolase: folD.
  5,10-Methylenetetrahydrofolate => 5-Methyltetrahydrofolate. 5-Methyltetrahydrofolate + NAD+ <=> 5,10-Methylenetetrahydrofolate + NADH + H+ (R07168, EC 1.5.1.54). Catalysed by methylenetetrahydrofolate reductase (NADH): metF (QTA57_02450), QTA57_13030.
  3-Oxopropanoate => Acetyl-CoA. 3-Oxopropanoate + CoA + NAD+ <=> Acetyl-CoA + CO2 + NADH + H+ (R00705, EC 1.2.1.18, 1.2.1.27). Catalysed by malonate-semialdehyde dehydrogenase (acetylating) / methylmalonate-semialdehyde dehydrogenase: QTA57_12620.
  3-Oxopropanoate => Acetyl-CoA. 3-Oxopropanoate + CoA + NADP+ <=> Acetyl-CoA + CO2 + NADPH + H+ (R00706, EC 1.2.1.18). Catalysed by malonate-semialdehyde dehydrogenase (acetylating) / methylmalonate-semialdehyde dehydrogenase: QTA57_12620.
  Trimethylamine => 2-(Methylthio)ethanesulfonate. Trimethylamine + Coenzyme M <=> 2-(Methylthio)ethanesulfonate + Dimethylamine (R09124, EC 2.1.1.250). Catalysed by trimethylamine---corrinoid protein Co-methyltransferase: QTA57_15790, QTA57_17775.
  2-Dehydro-3-deoxy-D-gluconate => 2-Dehydro-3-deoxy-6-phospho-D-gluconate. ATP + 2-Dehydro-3-deoxy-D-gluconate <=> ADP + 2-Dehydro-3-deoxy-6-phospho-D-gluconate (R01541, EC 2.7.1.45). Catalysed by 2-dehydro-3-deoxygluconokinase: QTA57_05955.
  6-Phospho-D-gluconate => 2-Dehydro-3-deoxy-6-phospho-D-gluconate. 6-Phospho-D-gluconate <=> 2-Dehydro-3-deoxy-6-phospho-D-gluconate + H2O (R02036, EC 4.2.1.12). Catalysed by phosphogluconate dehydratase: edd (QTA57_12915).
  Oxaloacetate => Phosphoenolpyruvate. ATP + Oxaloacetate <=> ADP + Phosphoenolpyruvate + CO2 (R00341, EC 4.1.1.49). Catalysed by phosphoenolpyruvate carboxykinase (ATP): QTA57_07120.
  D-Ribose 5-phosphate <=> 5-Phospho-alpha-D-ribose 1-diphosphate. ATP + D-Ribose 5-phosphate <=> AMP + 5-Phospho-alpha-D-ribose 1-diphosphate (R01049, EC 2.7.6.1). Catalysed by ribose-phosphate pyrophosphokinase: QTA57_09075.
  (Z)-But-2-ene-1,2,3-tricarboxylate <=> (2S,3R)-3-Hydroxybutane-1,2,3-tricarboxylate. (2S,3R)-3-Hydroxybutane-1,2,3-tricarboxylate <=> (Z)-But-2-ene-1,2,3-tricarboxylate + H2O (R04425, EC 4.2.1.99). Catalysed by aconitate hydratase A / 2-methylisocitrate dehydratase: acnA.
  (S)-Malate <=> Acetyl-CoA + Glyoxylate. (S)-Malate + CoA <=> Acetyl-CoA + H2O + Glyoxylate (R00472, EC 2.3.3.9). Catalysed by malate synthase: QTA57_16600.
  Pyruvate => Acetyl-CoA. Pyruvate + CoA + NAD+ <=> Acetyl-CoA + CO2 + NADH + H+ (R00209, EC 1.2.1.104). Catalysed by pyruvate dehydrogenase E1 component subunit beta: QTA57_11885; dihydrolipoyl dehydrogenase: lpdA; pyruvate dehydrogenase E2 component (dihydrolipoyllysine-residue acetyltransferase): QTA57_11875, QTA57_14165.
  (S)-3-Hydroxybutanoyl-CoA <=> Acetoacetyl-CoA. (S)-3-Hydroxybutanoyl-CoA + NADP+ <=> Acetoacetyl-CoA + NADPH + H+ (R01976, EC 1.1.1.157). Catalysed by 3-hydroxybutyryl-CoA dehydrogenase: QTA57_00620, QTA57_07160.
  2-Oxoglutarate => Succinyl-CoA. 2-Oxoglutarate + CoA + NAD+ <=> Succinyl-CoA + CO2 + NADH + H+ (R08549, EC 1.2.1.105). Catalysed by dihydrolipoyl dehydrogenase: lpdA; 2-oxoglutarate dehydrogenase E2 component (dihydrolipoamide succinyltransferase): odhB (QTA57_01830).
  alpha-D-Glucose 6-phosphate <=> beta-D-Fructose 6-phosphate (R02740, EC 5.3.1.9). Catalysed by glucose-6-phosphate isomerase: pgi.
  L-Serine => Ammonia + Pyruvate. L-Serine <=> Pyruvate + Ammonia (R00220, EC 4.3.1.17, 4.3.1.19). Catalysed by L-serine dehydratase: QTA57_04360; threonine dehydratase: QTA57_00350, ilvA (QTA57_04650), QTA57_11750, QTA57_17115.
  Formate => CO2. Formate + NAD+ <=> H+ + CO2 + NADH (R00519, EC 1.17.1.9). Catalysed by formate dehydrogenase major subunit: QTA57_10815; formate dehydrogenase iron-sulfur subunit: fdh3B (QTA57_10820); formate dehydrogenase subunit gamma: QTA57_10825; formate dehydrogenase beta subunit: QTA57_00015.
  Formaldehyde => Formate. S-Formylglutathione + H2O <=> Formate + Glutathione (R00527, EC 3.1.2.12). Catalysed by S-formylglutathione hydrolase: fghA (QTA57_04735).
  Formaldehyde => Formate. S-(Hydroxymethyl)glutathione + NAD+ <=> S-Formylglutathione + NADH + H+ (R06983, EC 1.1.1.284). Catalysed by S-(hydroxymethyl)glutathione dehydrogenase / alcohol dehydrogenase: QTA57_04760.
  Links beta-D-Glucose and D-Glucono-1,5-lactone. beta-D-Glucose + NAD+ <=> D-Glucono-1,5-lactone + NADH + H+ (R01520, EC 1.1.1.47). Catalysed by glucose 1-dehydrogenase: QTA57_02850, QTA57_15310.
  D-Glucono-1,5-lactone => D-Gluconic acid. D-Glucono-1,5-lactone + H2O <=> D-Gluconic acid (R01519, EC 3.1.1.17). Catalysed by gluconolactonase: QTA57_14075.
  Links beta-D-Glucose and D-Glucono-1,5-lactone. beta-D-Glucose + NADP+ <=> D-Glucono-1,5-lactone + NADPH + H+ (R01521, EC 1.1.1.47). Catalysed by glucose 1-dehydrogenase: QTA57_02850, QTA57_15310.

This pathway is Carbon metabolism - Fontisubflavum oceani.
KEGG pathway rhoc01200
Class: Pathway map

Carbon metabolism is the most basic aspect of life. This map presents an overall view of central carbon metabolism, where the number of carbons is shown for each compound denoted by a circle, excluding a cofactor (CoA, CoM, THF, or THMPT) that is replaced by an asterisk. The map contains carbon utilization pathways of glycolysis (map00010), pentose phosphate pathway (map00030), and citrate cycle (map00020), and six known carbon fixation pathways (map00710 and map00720) as well as some pathways of methane metabolism (map00680). The six carbon fixation pathways are: (1) reductive pentose phosphate cycle (Calvin cycle) in plants and cyanobacteria that perform oxygenic photosynthesis, (2) reductive citrate cycle in photosynthetic green sulfur bacteria and some chemolithoautotrophs, (3) 3-hydroxypropionate bi-cycle in photosynthetic green nonsulfur bacteria, two variants of 4-hydroxybutyrate pathways in Crenarchaeota called (4) hydroxypropionate-hydroxybutyrate cycle and (5) dicarboxylate-hydroxybutyrate cycle, and (6) reductive acetyl-CoA pathway in methanogenic bacteria.

Modules complete in this genome
  Cysteine biosynthesis, serine => cysteine (M00021)
  Citrate cycle, first carbon oxidation, oxaloacetate => 2-oxoglutarate (M00010)
  PRPP biosynthesis, ribose-5P => PRPP (M00005)
  Propanoyl-CoA metabolism, propanoyl-CoA => succinyl-CoA (M00741)
  CAM (Crassulacean acid metabolism), light (M00169)
